Glutathione metabolism in an organism or community that the file does not name
Subsystem of NceranaePA08_1199 (maureencarey/paradigm), a genome-scale metabolic model of an organism or community that the file does not name. It holds 4 reactions and 1 gene.
The model file names no subsystems; reactions are grouped by the subsystem or pathway that their identifiers have in BiGG, VMH, KEGG or MetaCyc, so a group may be only a fragment of its pathway.

- 2 Reduced glutathione + Hydrogen peroxide → Oxidized glutathione + 2 H2O in the extracellular. Glutathione peroxidase (EC 1.11.1.9), no gene assigned.
- 2 Reduced glutathione + Hydrogen peroxide → Oxidized glutathione + 2 H2O in the cytoplasm. Glutathione peridoxase (EC 1.11.1.9), encoded by AAJ76_3500027978-t41_1-p1.
- AMP + Oxidized glutathione + H+ + Sulfite → Adenosine 5'-phosphosulfate + 2 Reduced glutathione in the cytoplasm. AMP,sulfite:glutathione-disulfide oxidoreductase (adenosine-5'-phosphosulfate-forming), cytosol (EC 1.8.4.9), no gene assigned.
- Reduced glutathione + H2O → Cys Gly + L-Glutamate in the cytoplasm. Glutathione hydralase (periplasmic) (EC 3.4.19.13), no gene assigned.